Nitrogen metabolism in Escherichia coli KTE58
Subsystem of AGORA2 Escherichia coli KTE58, a genome-scale metabolic model of Escherichia coli KTE58, version 2.01. It holds 4 reactions and 4 genes.

1. NADH:hydroxylamine oxidoreductase (HAMNOR)
   H2O + NAD+ + Ammonium <=> 2 H+ + Hydroxylamine + NADH  (cytosol)
   Genes: WP_000458817.1 or A1SO_RS17095

2. nitric oxide dioxygenase (NODOx), EC 1.14.12.17
   NADH + 2 Nitric oxide + 2 O2 => H+ + NAD+ + 2 Nitrate  (cytosol)
   Genes: 1182665.3.3330_88.peg

3. nitric oxide dioxygenase (NODOy), EC 1.14.12.17
   NADPH + 2 Nitric oxide + 2 O2 => H+ + NADP+ + 2 Nitrate  (cytosol)
   Genes: 1182665.3.3330_88.peg

4. Ureidoglycolate hydrolase (UGLYCH), EC 3.5.3.19
   H2O + 2 H+ + (-)-Ureidoglycolate => CO2 + glyoxylate + 2 Ammonium  (cytosol)
   Genes: A1SO_RS18630